Glycerolipid metabolism in Lacticaseibacillus paracasei subsp. paracasei Lpp71
Subsystem of Lactobacillus paracasei subsp. paracasei Lpp71 (Tjmoutinho/Lactobacillus), a genome-scale metabolic model of Lacticaseibacillus paracasei subsp. paracasei Lpp71. It holds 3 reactions and 6 genes.
The model file names no subsystems; reactions are grouped by the subsystem or pathway that their identifiers have in BiGG, VMH, KEGG or MetaCyc, so a group may be only a fragment of its pathway.

1. glycerol:NAD+ 2-oxidoreductase, EC 1.1.1.6
   NAD + Glycerol <=> NADH + H+ + Glycerone  (cytosol)
   Genes: 1256207_._3_._peg_._1167 or 1256207_._3_._peg_._1167

2. ATP:glycerol 3-phosphotransferase, EC 2.7.1.30
   ATP + Glycerol <=> ADP + H+ + Glycerol-3-phosphate  (cytosol)
   Genes: 1256207_._3_._peg_._263 or 1256207_._3_._peg_._441

3. Glycerol:NAD+ oxidoreductase, EC 1.1.1.-, 1.1.1.1, 1.1.1.21
   NAD + Glycerol <=> NADH + H+ + D-Glyceraldehyde  (cytosol)
   Genes: 1256207_._3_._peg_._1234 or 1256207_._3_._peg_._2480 or 1256207_._3_._peg_._2543